Transport in Saccharomyces cerevisiae S288C (part 15 of 28)
Subsystem of ecYeast7 (DD-DeCaF/model), a genome-scale metabolic model of Saccharomyces cerevisiae S288C. It holds 4824 reactions and 133 genes.
The model file names no subsystems; reactions are grouped by the subsystem or pathway that their identifiers have in BiGG, VMH, KEGG or MetaCyc, so a group may be only a fragment of its pathway.

reaction | equation | compartment | EC | gene rule | PMID
r_2763No1 | 2.01288e-05 prot_Q06510 [cytoplasm] + monolysocardiolipin (1-18:0, 2-16:1, 4-18:1) [mitochondrial membrane] + phosphatidylcholine (1-18:1, 2-18:1) [mitochondrial membrane] => 1-acylglycerophosphocholine (18:1) [mitochondrial membrane] + cardiolipin (1-18:0, 2-16:1, 3-18:1, 4-18:1) [mitochondrial membrane] | several | - | - | -
r_2779_REVNo1 | 2.01288e-05 prot_Q06510 [cytoplasm] + 1-acylglycerophosphocholine (18:1) [mitochondrial membrane] + cardiolipin (1-18:1, 2-16:1, 3-18:1, 4-18:1) [mitochondrial membrane] => monolysocardiolipin (1-18:1, 2-16:1, 4-18:1) [mitochondrial membrane] + phosphatidylcholine (1-18:1, 2-18:1) [mitochondrial membrane] | several | - | - | -
r_2778No1 | 2.01288e-05 prot_Q06510 [cytoplasm] + monolysocardiolipin (1-18:1, 2-16:1, 4-18:1) [mitochondrial membrane] + phosphatidylcholine (1-18:0, 2-18:1) [mitochondrial membrane] => 1-acylglycerophosphocholine (18:0) [mitochondrial membrane] + cardiolipin (1-18:1, 2-16:1, 3-18:1, 4-18:1) [mitochondrial membrane] | several | - | - | -
r_2730_REVNo1 | 2.01288e-05 prot_Q06510 [cytoplasm] + 1-acylglycerophosphocholine (18:0) [mitochondrial membrane] + cardiolipin (1-16:0, 2-16:1, 3-18:1, 4-18:1) [mitochondrial membrane] => monolysocardiolipin (1-16:0, 2-16:1, 4-18:1) [mitochondrial membrane] + phosphatidylcholine (1-18:0, 2-18:1) [mitochondrial membrane] | several | - | - | -
r_2762No1 | 2.01288e-05 prot_Q06510 [cytoplasm] + monolysocardiolipin (1-18:0, 2-16:1, 4-18:1) [mitochondrial membrane] + phosphatidylcholine (1-18:0, 2-18:1) [mitochondrial membrane] => 1-acylglycerophosphocholine (18:0) [mitochondrial membrane] + cardiolipin (1-18:0, 2-16:1, 3-18:1, 4-18:1) [mitochondrial membrane] | several | - | - | -
r_2746_REVNo1 | 2.01288e-05 prot_Q06510 [cytoplasm] + 1-acylglycerophosphocholine (18:0) [mitochondrial membrane] + cardiolipin (1-16:1, 2-16:1, 3-18:1, 4-18:1) [mitochondrial membrane] => monolysocardiolipin (1-16:1, 2-16:1, 4-18:1) [mitochondrial membrane] + phosphatidylcholine (1-18:0, 2-18:1) [mitochondrial membrane] | several | - | - | -
r_2794No1 | 2.01288e-05 prot_Q06510 [cytoplasm] + monolysocardiolipin (1-16:0, 2-18:1, 4-18:1) [mitochondrial membrane] + phosphatidylcholine (1-18:0, 2-18:1) [mitochondrial membrane] => 1-acylglycerophosphocholine (18:0) [mitochondrial membrane] + cardiolipin (1-16:0, 2-18:1, 3-18:1, 4-18:1) [mitochondrial membrane] | several | - | - | -
r_2762_REVNo1 | 2.01288e-05 prot_Q06510 [cytoplasm] + 1-acylglycerophosphocholine (18:0) [mitochondrial membrane] + cardiolipin (1-18:0, 2-16:1, 3-18:1, 4-18:1) [mitochondrial membrane] => monolysocardiolipin (1-18:0, 2-16:1, 4-18:1) [mitochondrial membrane] + phosphatidylcholine (1-18:0, 2-18:1) [mitochondrial membrane] | several | - | - | -
r_2810No1 | 2.01288e-05 prot_Q06510 [cytoplasm] + monolysocardiolipin (1-16:1, 2-18:1, 4-18:1) [mitochondrial membrane] + phosphatidylcholine (1-18:0, 2-18:1) [mitochondrial membrane] => 1-acylglycerophosphocholine (18:0) [mitochondrial membrane] + cardiolipin (1-16:1, 2-18:1, 3-18:1, 4-18:1) [mitochondrial membrane] | several | - | - | -
r_2778_REVNo1 | 2.01288e-05 prot_Q06510 [cytoplasm] + 1-acylglycerophosphocholine (18:0) [mitochondrial membrane] + cardiolipin (1-18:1, 2-16:1, 3-18:1, 4-18:1) [mitochondrial membrane] => monolysocardiolipin (1-18:1, 2-16:1, 4-18:1) [mitochondrial membrane] + phosphatidylcholine (1-18:0, 2-18:1) [mitochondrial membrane] | several | - | - | -
r_2779No1 | 2.01288e-05 prot_Q06510 [cytoplasm] + monolysocardiolipin (1-18:1, 2-16:1, 4-18:1) [mitochondrial membrane] + phosphatidylcholine (1-18:1, 2-18:1) [mitochondrial membrane] => 1-acylglycerophosphocholine (18:1) [mitochondrial membrane] + cardiolipin (1-18:1, 2-16:1, 3-18:1, 4-18:1) [mitochondrial membrane] | several | - | - | -
r_2791_REVNo1 | 2.01288e-05 prot_Q06510 [cytoplasm] + cardiolipin (1-16:0, 2-18:1, 3-16:1, 4-18:1) [mitochondrial membrane] + 1-acylglycerophosphocholine (18:1) [mitochondrial membrane] => monolysocardiolipin (1-16:0, 2-18:1, 4-18:1) [mitochondrial membrane] + phosphatidylcholine (1-18:1, 2-16:1) [mitochondrial membrane] | several | - | - | -
r_2788No1 | 2.01288e-05 prot_Q06510 [cytoplasm] + monolysocardiolipin (1-16:0, 2-18:1, 4-18:1) [mitochondrial membrane] + phosphatidylcholine (1-16:0, 2-16:1) [mitochondrial membrane] => cardiolipin (1-16:0, 2-18:1, 3-16:1, 4-18:1) [mitochondrial membrane] + 1-acylglycerophosphocholine (16:0) [mitochondrial membrane] | several | - | - | -
r_2601No1 | 1.72533e-06 prot_P53264 [cytoplasm] + H2O [mitochondrial membrane] + cardiolipin (1-16:0, 2-18:1, 3-16:1, 4-18:1) [mitochondrial membrane] => H+ [mitochondrial membrane] + palmitate [mitochondrial membrane] + monolysocardiolipin (2-18:1, 3-16:1, 4-18:1) [mitochondrial membrane] | several | - | - | -
r_2788_REVNo1 | 2.01288e-05 prot_Q06510 [cytoplasm] + cardiolipin (1-16:0, 2-18:1, 3-16:1, 4-18:1) [mitochondrial membrane] + 1-acylglycerophosphocholine (16:0) [mitochondrial membrane] => monolysocardiolipin (1-16:0, 2-18:1, 4-18:1) [mitochondrial membrane] + phosphatidylcholine (1-16:0, 2-16:1) [mitochondrial membrane] | several | - | - | -
r_2789No1 | 2.01288e-05 prot_Q06510 [cytoplasm] + monolysocardiolipin (1-16:0, 2-18:1, 4-18:1) [mitochondrial membrane] + phosphatidylcholine (1-16:1, 2-16:1) [mitochondrial membrane] => cardiolipin (1-16:0, 2-18:1, 3-16:1, 4-18:1) [mitochondrial membrane] + 1-acylglycerophosphocholine (16:1) [mitochondrial membrane] | several | - | - | -
r_2789_REVNo1 | 2.01288e-05 prot_Q06510 [cytoplasm] + cardiolipin (1-16:0, 2-18:1, 3-16:1, 4-18:1) [mitochondrial membrane] + 1-acylglycerophosphocholine (16:1) [mitochondrial membrane] => monolysocardiolipin (1-16:0, 2-18:1, 4-18:1) [mitochondrial membrane] + phosphatidylcholine (1-16:1, 2-16:1) [mitochondrial membrane] | several | - | - | -
r_2790No1 | 2.01288e-05 prot_Q06510 [cytoplasm] + monolysocardiolipin (1-16:0, 2-18:1, 4-18:1) [mitochondrial membrane] + phosphatidylcholine (1-18:0, 2-16:1) [mitochondrial membrane] => cardiolipin (1-16:0, 2-18:1, 3-16:1, 4-18:1) [mitochondrial membrane] + 1-acylglycerophosphocholine (18:0) [mitochondrial membrane] | several | - | - | -
r_2790_REVNo1 | 2.01288e-05 prot_Q06510 [cytoplasm] + cardiolipin (1-16:0, 2-18:1, 3-16:1, 4-18:1) [mitochondrial membrane] + 1-acylglycerophosphocholine (18:0) [mitochondrial membrane] => monolysocardiolipin (1-16:0, 2-18:1, 4-18:1) [mitochondrial membrane] + phosphatidylcholine (1-18:0, 2-16:1) [mitochondrial membrane] | several | - | - | -
r_2791No1 | 2.01288e-05 prot_Q06510 [cytoplasm] + monolysocardiolipin (1-16:0, 2-18:1, 4-18:1) [mitochondrial membrane] + phosphatidylcholine (1-18:1, 2-16:1) [mitochondrial membrane] => cardiolipin (1-16:0, 2-18:1, 3-16:1, 4-18:1) [mitochondrial membrane] + 1-acylglycerophosphocholine (18:1) [mitochondrial membrane] | several | - | - | -
r_2795_REVNo1 | 2.01288e-05 prot_Q06510 [cytoplasm] + 1-acylglycerophosphocholine (18:1) [mitochondrial membrane] + cardiolipin (1-16:0, 2-18:1, 3-18:1, 4-18:1) [mitochondrial membrane] => monolysocardiolipin (1-16:0, 2-18:1, 4-18:1) [mitochondrial membrane] + phosphatidylcholine (1-18:1, 2-18:1) [mitochondrial membrane] | several | - | - | -
r_2792No1 | 2.01288e-05 prot_Q06510 [cytoplasm] + monolysocardiolipin (1-16:0, 2-18:1, 4-18:1) [mitochondrial membrane] + phosphatidylcholine (1-16:0, 2-18:1) [mitochondrial membrane] => 1-acylglycerophosphocholine (16:0) [mitochondrial membrane] + cardiolipin (1-16:0, 2-18:1, 3-18:1, 4-18:1) [mitochondrial membrane] | several | - | - | -
r_2760_REVNo1 | 2.01288e-05 prot_Q06510 [cytoplasm] + 1-acylglycerophosphocholine (16:0) [mitochondrial membrane] + cardiolipin (1-18:0, 2-16:1, 3-18:1, 4-18:1) [mitochondrial membrane] => monolysocardiolipin (1-18:0, 2-16:1, 4-18:1) [mitochondrial membrane] + phosphatidylcholine (1-16:0, 2-18:1) [mitochondrial membrane] | several | - | - | -
r_2776_REVNo1 | 2.01288e-05 prot_Q06510 [cytoplasm] + 1-acylglycerophosphocholine (16:0) [mitochondrial membrane] + cardiolipin (1-18:1, 2-16:1, 3-18:1, 4-18:1) [mitochondrial membrane] => monolysocardiolipin (1-18:1, 2-16:1, 4-18:1) [mitochondrial membrane] + phosphatidylcholine (1-16:0, 2-18:1) [mitochondrial membrane] | several | - | - | -
r_2792_REVNo1 | 2.01288e-05 prot_Q06510 [cytoplasm] + 1-acylglycerophosphocholine (16:0) [mitochondrial membrane] + cardiolipin (1-16:0, 2-18:1, 3-18:1, 4-18:1) [mitochondrial membrane] => monolysocardiolipin (1-16:0, 2-18:1, 4-18:1) [mitochondrial membrane] + phosphatidylcholine (1-16:0, 2-18:1) [mitochondrial membrane] | several | - | - | -
r_2793No1 | 2.01288e-05 prot_Q06510 [cytoplasm] + monolysocardiolipin (1-16:0, 2-18:1, 4-18:1) [mitochondrial membrane] + phosphatidylcholine (1-16:1, 2-18:1) [mitochondrial membrane] => 1-acylglycerophosphocholine (16:1) [mitochondrial membrane] + cardiolipin (1-16:0, 2-18:1, 3-18:1, 4-18:1) [mitochondrial membrane] | several | - | - | -
r_2761_REVNo1 | 2.01288e-05 prot_Q06510 [cytoplasm] + 1-acylglycerophosphocholine (16:1) [mitochondrial membrane] + cardiolipin (1-18:0, 2-16:1, 3-18:1, 4-18:1) [mitochondrial membrane] => monolysocardiolipin (1-18:0, 2-16:1, 4-18:1) [mitochondrial membrane] + phosphatidylcholine (1-16:1, 2-18:1) [mitochondrial membrane] | several | - | - | -
r_2809No1 | 2.01288e-05 prot_Q06510 [cytoplasm] + monolysocardiolipin (1-16:1, 2-18:1, 4-18:1) [mitochondrial membrane] + phosphatidylcholine (1-16:1, 2-18:1) [mitochondrial membrane] => 1-acylglycerophosphocholine (16:1) [mitochondrial membrane] + cardiolipin (1-16:1, 2-18:1, 3-18:1, 4-18:1) [mitochondrial membrane] | several | - | - | -
r_2777_REVNo1 | 2.01288e-05 prot_Q06510 [cytoplasm] + 1-acylglycerophosphocholine (16:1) [mitochondrial membrane] + cardiolipin (1-18:1, 2-16:1, 3-18:1, 4-18:1) [mitochondrial membrane] => monolysocardiolipin (1-18:1, 2-16:1, 4-18:1) [mitochondrial membrane] + phosphatidylcholine (1-16:1, 2-18:1) [mitochondrial membrane] | several | - | - | -
r_2793_REVNo1 | 2.01288e-05 prot_Q06510 [cytoplasm] + 1-acylglycerophosphocholine (16:1) [mitochondrial membrane] + cardiolipin (1-16:0, 2-18:1, 3-18:1, 4-18:1) [mitochondrial membrane] => monolysocardiolipin (1-16:0, 2-18:1, 4-18:1) [mitochondrial membrane] + phosphatidylcholine (1-16:1, 2-18:1) [mitochondrial membrane] | several | - | - | -
r_2795No1 | 2.01288e-05 prot_Q06510 [cytoplasm] + monolysocardiolipin (1-16:0, 2-18:1, 4-18:1) [mitochondrial membrane] + phosphatidylcholine (1-18:1, 2-18:1) [mitochondrial membrane] => 1-acylglycerophosphocholine (18:1) [mitochondrial membrane] + cardiolipin (1-16:0, 2-18:1, 3-18:1, 4-18:1) [mitochondrial membrane] | several | - | - | -
r_2811_REVNo1 | 2.01288e-05 prot_Q06510 [cytoplasm] + 1-acylglycerophosphocholine (18:1) [mitochondrial membrane] + cardiolipin (1-16:1, 2-18:1, 3-18:1, 4-18:1) [mitochondrial membrane] => monolysocardiolipin (1-16:1, 2-18:1, 4-18:1) [mitochondrial membrane] + phosphatidylcholine (1-18:1, 2-18:1) [mitochondrial membrane] | several | - | - | -
r_2811No1 | 2.01288e-05 prot_Q06510 [cytoplasm] + monolysocardiolipin (1-16:1, 2-18:1, 4-18:1) [mitochondrial membrane] + phosphatidylcholine (1-18:1, 2-18:1) [mitochondrial membrane] => 1-acylglycerophosphocholine (18:1) [mitochondrial membrane] + cardiolipin (1-16:1, 2-18:1, 3-18:1, 4-18:1) [mitochondrial membrane] | several | - | - | -
r_2808_REVNo1 | 2.01288e-05 prot_Q06510 [cytoplasm] + 1-acylglycerophosphocholine (16:0) [mitochondrial membrane] + cardiolipin (1-16:1, 2-18:1, 3-18:1, 4-18:1) [mitochondrial membrane] => monolysocardiolipin (1-16:1, 2-18:1, 4-18:1) [mitochondrial membrane] + phosphatidylcholine (1-16:0, 2-18:1) [mitochondrial membrane] | several | - | - | -
r_2809_REVNo1 | 2.01288e-05 prot_Q06510 [cytoplasm] + 1-acylglycerophosphocholine (16:1) [mitochondrial membrane] + cardiolipin (1-16:1, 2-18:1, 3-18:1, 4-18:1) [mitochondrial membrane] => monolysocardiolipin (1-16:1, 2-18:1, 4-18:1) [mitochondrial membrane] + phosphatidylcholine (1-16:1, 2-18:1) [mitochondrial membrane] | several | - | - | -
r_2810_REVNo1 | 2.01288e-05 prot_Q06510 [cytoplasm] + 1-acylglycerophosphocholine (18:0) [mitochondrial membrane] + cardiolipin (1-16:1, 2-18:1, 3-18:1, 4-18:1) [mitochondrial membrane] => monolysocardiolipin (1-16:1, 2-18:1, 4-18:1) [mitochondrial membrane] + phosphatidylcholine (1-18:0, 2-18:1) [mitochondrial membrane] | several | - | - | -
r_2794_REVNo1 | 2.01288e-05 prot_Q06510 [cytoplasm] + 1-acylglycerophosphocholine (18:0) [mitochondrial membrane] + cardiolipin (1-16:0, 2-18:1, 3-18:1, 4-18:1) [mitochondrial membrane] => monolysocardiolipin (1-16:0, 2-18:1, 4-18:1) [mitochondrial membrane] + phosphatidylcholine (1-18:0, 2-18:1) [mitochondrial membrane] | several | - | - | -
r_3322No1 | 5.17277e-08 prot_P36165 [cytoplasm] + H2O [lipid particle] + phosphatidylcholine (1-18:0, 2-18:1) [lipid particle] => H+ [lipid particle] + oleate [lipid particle] + 1-acylglycerophosphocholine (18:0) [lipid particle] | several | - | - | -
r_2494No2 | pmet_r_2494 [cytoplasm] + 1.60565e-06 prot_P05375 [cytoplasm] => H+ [endoplasmic reticulum membrane] + S-adenosyl-L-homocysteine [endoplasmic reticulum membrane] + phosphatidyl-N-methylethanolamine (1-18:0, 2-18:1) [endoplasmic reticulum membrane] | several | - | - | -
arm_r_3052 | H2O [cell envelope] + phosphatidylethanolamine (1-18:0, 2-18:1) [cell envelope] => pmet_r_3052 [cytoplasm] | several | - | - | -
r_3052No1 | pmet_r_3052 [cytoplasm] + 0.000155792 prot_Q03674 [cytoplasm] => H+ [cell envelope] + oleate [cell envelope] + 1-acylglycerophosphoethanolamine (18:0) [cell envelope] | several | - | - | -
arm_r_3056 | H2O [cell envelope] + 1-acylglycerophosphoethanolamine (18:0) [cell envelope] => pmet_r_3056 [cytoplasm] | several | - | - | -
r_3056No1 | pmet_r_3056 [cytoplasm] + 0.000155792 prot_Q03674 [cytoplasm] => H+ [cell envelope] + stearate [cell envelope] + sn-glycero-3-phosphoethanolamine [cell envelope] | several | - | - | -
r_3056No2 | pmet_r_3056 [cytoplasm] + 0.000155792 prot_P39105 [cytoplasm] => H+ [cell envelope] + stearate [cell envelope] + sn-glycero-3-phosphoethanolamine [cell envelope] | several | - | - | -
r_3052No2 | pmet_r_3052 [cytoplasm] + 0.000155792 prot_P39105 [cytoplasm] => H+ [cell envelope] + oleate [cell envelope] + 1-acylglycerophosphoethanolamine (18:0) [cell envelope] | several | - | - | -
r_2438No1 | 3.1141e-05 prot_P38221 [cytoplasm] + H+ [endoplasmic reticulum membrane] + phosphatidate (1-18:0, 2-18:1) [endoplasmic reticulum membrane] + CTP [endoplasmic reticulum membrane] => diphosphate [endoplasmic reticulum membrane] + CDP-diacylglycerol (1-18:0, 2-18:1) [endoplasmic reticulum membrane] | several | - | - | -
r_2452No1 | 5.21159e-05 prot_P08456 [cytoplasm] + CDP-diacylglycerol (1-18:0, 2-18:1) [endoplasmic reticulum membrane] + L-serine [endoplasmic reticulum membrane] => H+ [endoplasmic reticulum membrane] + CMP [endoplasmic reticulum membrane] + phosphatidyl-L-serine (1-18:0, 2-18:1) [endoplasmic reticulum membrane] | several | - | - | -
phosphatidyl-L-serine (1-18:0, 2-18:1) transport, ER membrane-mitochondrial membrane | phosphatidyl-L-serine (1-18:0, 2-18:1) [endoplasmic reticulum membrane] => phosphatidyl-L-serine (1-18:0, 2-18:1) [mitochondrial membrane] | several | - | - | -
phosphatidyl-L-serine (1-18:0, 2-18:1) transport, ER membrane-mitochondrial membrane (reversible) | phosphatidyl-L-serine (1-18:0, 2-18:1) [mitochondrial membrane] => phosphatidyl-L-serine (1-18:0, 2-18:1) [endoplasmic reticulum membrane] | several | - | - | -
phosphatidyl-L-serine (1-18:0, 2-18:1) transport, ER membrane-Golgi membrane | phosphatidyl-L-serine (1-18:0, 2-18:1) [endoplasmic reticulum membrane] => phosphatidyl-L-serine (1-18:0, 2-18:1) [golgi membrane] | several | - | - | -
phosphatidyl-L-serine (1-18:0, 2-18:1) transport, ER membrane-Golgi membrane (reversible) | phosphatidyl-L-serine (1-18:0, 2-18:1) [golgi membrane] => phosphatidyl-L-serine (1-18:0, 2-18:1) [endoplasmic reticulum membrane] | several | - | - | -
phosphatidyl-L-serine (1-18:0, 2-18:1) transport, ER membrane-vacuolar membrane | phosphatidyl-L-serine (1-18:0, 2-18:1) [endoplasmic reticulum membrane] => phosphatidyl-L-serine (1-18:0, 2-18:1) [vacuolar membrane] | several | - | - | -
phosphatidyl-L-serine (1-18:0, 2-18:1) transport, ER membrane-vacuolar membrane (reversible) | phosphatidyl-L-serine (1-18:0, 2-18:1) [vacuolar membrane] => phosphatidyl-L-serine (1-18:0, 2-18:1) [endoplasmic reticulum membrane] | several | - | - | -
phosphatidyl-L-serine (1-18:0, 2-18:1) transport, ER membrane-cell envelope | phosphatidyl-L-serine (1-18:0, 2-18:1) [endoplasmic reticulum membrane] => phosphatidyl-L-serine (1-18:0, 2-18:1) [cell envelope] | several | - | - | -
phosphatidyl-L-serine (1-18:0, 2-18:1) transport, ER membrane-cell envelope (reversible) | phosphatidyl-L-serine (1-18:0, 2-18:1) [cell envelope] => phosphatidyl-L-serine (1-18:0, 2-18:1) [endoplasmic reticulum membrane] | several | - | - | -
arm_r_3064 | H2O [cell envelope] + phosphatidyl-L-serine (1-18:0, 2-18:1) [cell envelope] => pmet_r_3064 [cytoplasm] | several | - | - | -
r_3064No1 | pmet_r_3064 [cytoplasm] + 0.000155792 prot_Q03674 [cytoplasm] => H+ [cell envelope] + oleate [cell envelope] + 1-acylglycerophosphoserine (18:0) [cell envelope] | several | - | - | -
arm_r_3068 | H2O [cell envelope] + 1-acylglycerophosphoserine (18:0) [cell envelope] => pmet_r_3068 [cytoplasm] | several | - | - | -
r_3068No1 | pmet_r_3068 [cytoplasm] + 0.000155792 prot_Q03674 [cytoplasm] => H+ [cell envelope] + stearate [cell envelope] + sn-glycero-3-phosphoserine [cell envelope] | several | - | - | -
r_3068No2 | pmet_r_3068 [cytoplasm] + 0.000155792 prot_Q08108 [cytoplasm] => H+ [cell envelope] + stearate [cell envelope] + sn-glycero-3-phosphoserine [cell envelope] | several | - | - | -
r_3064No2 | pmet_r_3064 [cytoplasm] + 0.000155792 prot_Q08108 [cytoplasm] => H+ [cell envelope] + oleate [cell envelope] + 1-acylglycerophosphoserine (18:0) [cell envelope] | several | - | - | -
r_2486No1 | 4.87329e-07 prot_P53037 [cytoplasm] + H+ [vacuolar membrane] + phosphatidyl-L-serine (1-18:0, 2-18:1) [vacuolar membrane] => CO2 [vacuolar membrane] + phosphatidylethanolamine (1-18:0, 2-18:1) [vacuolar membrane] | several | - | - | -
r_2478No1 | 4.87329e-07 prot_P53037 [cytoplasm] + H+ [golgi membrane] + phosphatidyl-L-serine (1-18:0, 2-18:1) [golgi membrane] => CO2 [golgi membrane] + phosphatidylethanolamine (1-18:0, 2-18:1) [golgi membrane] | several | - | - | -
r_2470No1 | 4.87329e-07 prot_P39006 [cytoplasm] + H+ [mitochondrial membrane] + phosphatidyl-L-serine (1-18:0, 2-18:1) [mitochondrial membrane] => CO2 [mitochondrial membrane] + phosphatidylethanolamine (1-18:0, 2-18:1) [mitochondrial membrane] | several | - | - | -
r_2460No1 | 5.21159e-05 prot_P06197 [cytoplasm] + CDP-diacylglycerol (1-18:0, 2-18:1) [endoplasmic reticulum membrane] + myo-inositol [endoplasmic reticulum membrane] => H+ [endoplasmic reticulum membrane] + CMP [endoplasmic reticulum membrane] + 1-phosphatidyl-1D-myo-inositol (1-18:0, 2-18:1) [endoplasmic reticulum membrane] | several | - | - | -
1-phosphatidyl-1D-myo-inositol (1-18:0, 2-18:1) transport, ER membrane-Golgi membrane | 1-phosphatidyl-1D-myo-inositol (1-18:0, 2-18:1) [endoplasmic reticulum membrane] => 1-phosphatidyl-1D-myo-inositol (1-18:0, 2-18:1) [golgi membrane] | several | - | - | -
1-phosphatidyl-1D-myo-inositol (1-18:0, 2-18:1) transport, ER membrane-Golgi membrane (reversible) | 1-phosphatidyl-1D-myo-inositol (1-18:0, 2-18:1) [golgi membrane] => 1-phosphatidyl-1D-myo-inositol (1-18:0, 2-18:1) [endoplasmic reticulum membrane] | several | - | - | -
1-phosphatidyl-1D-myo-inositol (1-18:0, 2-18:1) transport, ER membrane-vacuolar membrane | 1-phosphatidyl-1D-myo-inositol (1-18:0, 2-18:1) [endoplasmic reticulum membrane] => 1-phosphatidyl-1D-myo-inositol (1-18:0, 2-18:1) [vacuolar membrane] | several | - | - | -
1-phosphatidyl-1D-myo-inositol (1-18:0, 2-18:1) transport, ER membrane-vacuolar membrane (reversible) | 1-phosphatidyl-1D-myo-inositol (1-18:0, 2-18:1) [vacuolar membrane] => 1-phosphatidyl-1D-myo-inositol (1-18:0, 2-18:1) [endoplasmic reticulum membrane] | several | - | - | -
1-phosphatidyl-1D-myo-inositol (1-18:0, 2-18:1) transport, ER membrane-cell envelope | 1-phosphatidyl-1D-myo-inositol (1-18:0, 2-18:1) [endoplasmic reticulum membrane] => 1-phosphatidyl-1D-myo-inositol (1-18:0, 2-18:1) [cell envelope] | several | - | - | -
1-phosphatidyl-1D-myo-inositol (1-18:0, 2-18:1) transport, ER membrane-cell envelope (reversible) | 1-phosphatidyl-1D-myo-inositol (1-18:0, 2-18:1) [cell envelope] => 1-phosphatidyl-1D-myo-inositol (1-18:0, 2-18:1) [endoplasmic reticulum membrane] | several | - | - | -
1-phosphatidyl-1D-myo-inositol (1-18:0, 2-18:1) transport, ER membrane-nucleus | 1-phosphatidyl-1D-myo-inositol (1-18:0, 2-18:1) [endoplasmic reticulum membrane] => 1-phosphatidyl-1D-myo-inositol (1-18:0, 2-18:1) [nucleus] | several | - | - | -
1-phosphatidyl-1D-myo-inositol (1-18:0, 2-18:1) transport, ER membrane-nucleus (reversible) | 1-phosphatidyl-1D-myo-inositol (1-18:0, 2-18:1) [nucleus] => 1-phosphatidyl-1D-myo-inositol (1-18:0, 2-18:1) [endoplasmic reticulum membrane] | several | - | - | -
1-phosphatidyl-1D-myo-inositol (1-18:0, 2-18:1) transport, cytoplasm-ER membrane (reversible) | 1-phosphatidyl-1D-myo-inositol (1-18:0, 2-18:1) [endoplasmic reticulum membrane] => 1-phosphatidyl-1D-myo-inositol (1-18:0, 2-18:1) [cytoplasm] | several | - | - | -
1-phosphatidyl-1D-myo-inositol (1-18:0, 2-18:1) transport, cytoplasm-ER membrane | 1-phosphatidyl-1D-myo-inositol (1-18:0, 2-18:1) [cytoplasm] => 1-phosphatidyl-1D-myo-inositol (1-18:0, 2-18:1) [endoplasmic reticulum membrane] | several | - | - | -
r_2463_REVNo1 | 5.31124e-05 prot_P38226 [cytoplasm] + CoA [endoplasmic reticulum membrane] + 1-phosphatidyl-1D-myo-inositol (1-18:0, 2-18:1) [endoplasmic reticulum membrane] => stearoyl-CoA [endoplasmic reticulum membrane] + sn-2-acyl-1-lysophosphatidylinositol (18:1) [endoplasmic reticulum membrane] | several | - | - | -
r_2310No1 | 0.00334672 prot_P36148 [cytoplasm] + stearoyl-CoA [endoplasmic reticulum membrane] + glycerol 3-phosphate [endoplasmic reticulum membrane] => CoA [endoplasmic reticulum membrane] + 1-acyl-sn-glycerol 3-phosphate (18:0) [endoplasmic reticulum membrane] | several | - | - | -
r_2336No1 | 2.01288e-05 prot_Q08548 [cytoplasm] + palmitoleoyl-CoA [endoplasmic reticulum membrane] + 1-acyl-sn-glycerol 3-phosphate (18:0) [endoplasmic reticulum membrane] => CoA [endoplasmic reticulum membrane] + phosphatidate (1-18:0, 2-16:1) [endoplasmic reticulum membrane] | several | - | - | -
r_2434No1 | 3.1141e-05 prot_P38221 [cytoplasm] + H+ [endoplasmic reticulum membrane] + phosphatidate (1-18:0, 2-16:1) [endoplasmic reticulum membrane] + CTP [endoplasmic reticulum membrane] => diphosphate [endoplasmic reticulum membrane] + CDP-diacylglycerol (1-18:0, 2-16:1) [endoplasmic reticulum membrane] | several | - | - | -
r_2448No1 | 5.21159e-05 prot_P08456 [cytoplasm] + CDP-diacylglycerol (1-18:0, 2-16:1) [endoplasmic reticulum membrane] + L-serine [endoplasmic reticulum membrane] => H+ [endoplasmic reticulum membrane] + CMP [endoplasmic reticulum membrane] + phosphatidyl-L-serine (1-18:0, 2-16:1) [endoplasmic reticulum membrane] | several | - | - | -
phosphatidyl-L-serine (1-18:0, 2-16:1) transport, ER membrane-mitochondrial membrane | phosphatidyl-L-serine (1-18:0, 2-16:1) [endoplasmic reticulum membrane] => phosphatidyl-L-serine (1-18:0, 2-16:1) [mitochondrial membrane] | several | - | - | -
phosphatidyl-L-serine (1-18:0, 2-16:1) transport, ER membrane-mitochondrial membrane (reversible) | phosphatidyl-L-serine (1-18:0, 2-16:1) [mitochondrial membrane] => phosphatidyl-L-serine (1-18:0, 2-16:1) [endoplasmic reticulum membrane] | several | - | - | -
phosphatidyl-L-serine (1-18:0, 2-16:1) transport, ER membrane-Golgi membrane | phosphatidyl-L-serine (1-18:0, 2-16:1) [endoplasmic reticulum membrane] => phosphatidyl-L-serine (1-18:0, 2-16:1) [golgi membrane] | several | - | - | -
phosphatidyl-L-serine (1-18:0, 2-16:1) transport, ER membrane-Golgi membrane (reversible) | phosphatidyl-L-serine (1-18:0, 2-16:1) [golgi membrane] => phosphatidyl-L-serine (1-18:0, 2-16:1) [endoplasmic reticulum membrane] | several | - | - | -
phosphatidyl-L-serine (1-18:0, 2-16:1) transport, ER membrane-vacuolar membrane | phosphatidyl-L-serine (1-18:0, 2-16:1) [endoplasmic reticulum membrane] => phosphatidyl-L-serine (1-18:0, 2-16:1) [vacuolar membrane] | several | - | - | -
phosphatidyl-L-serine (1-18:0, 2-16:1) transport, ER membrane-vacuolar membrane (reversible) | phosphatidyl-L-serine (1-18:0, 2-16:1) [vacuolar membrane] => phosphatidyl-L-serine (1-18:0, 2-16:1) [endoplasmic reticulum membrane] | several | - | - | -
phosphatidyl-L-serine (1-18:0, 2-16:1) transport, ER membrane-cell envelope | phosphatidyl-L-serine (1-18:0, 2-16:1) [endoplasmic reticulum membrane] => phosphatidyl-L-serine (1-18:0, 2-16:1) [cell envelope] | several | - | - | -
phosphatidyl-L-serine (1-18:0, 2-16:1) transport, ER membrane-cell envelope (reversible) | phosphatidyl-L-serine (1-18:0, 2-16:1) [cell envelope] => phosphatidyl-L-serine (1-18:0, 2-16:1) [endoplasmic reticulum membrane] | several | - | - | -
arm_r_3060 | H2O [cell envelope] + phosphatidyl-L-serine (1-18:0, 2-16:1) [cell envelope] => pmet_r_3060 [cytoplasm] | several | - | - | -
r_3060No1 | pmet_r_3060 [cytoplasm] + 0.000155792 prot_Q03674 [cytoplasm] => H+ [cell envelope] + palmitoleate [cell envelope] + 1-acylglycerophosphoserine (18:0) [cell envelope] | several | - | - | -
r_3060No2 | pmet_r_3060 [cytoplasm] + 0.000155792 prot_Q08108 [cytoplasm] => H+ [cell envelope] + palmitoleate [cell envelope] + 1-acylglycerophosphoserine (18:0) [cell envelope] | several | - | - | -
r_2482No1 | 4.87329e-07 prot_P53037 [cytoplasm] + H+ [vacuolar membrane] + phosphatidyl-L-serine (1-18:0, 2-16:1) [vacuolar membrane] => CO2 [vacuolar membrane] + phosphatidylethanolamine (1-18:0, 2-16:1) [vacuolar membrane] | several | - | - | -
r_2474No1 | 4.87329e-07 prot_P53037 [cytoplasm] + H+ [golgi membrane] + phosphatidyl-L-serine (1-18:0, 2-16:1) [golgi membrane] => CO2 [golgi membrane] + phosphatidylethanolamine (1-18:0, 2-16:1) [golgi membrane] | several | - | - | -
r_2466No1 | 4.87329e-07 prot_P39006 [cytoplasm] + H+ [mitochondrial membrane] + phosphatidyl-L-serine (1-18:0, 2-16:1) [mitochondrial membrane] => CO2 [mitochondrial membrane] + phosphatidylethanolamine (1-18:0, 2-16:1) [mitochondrial membrane] | several | - | - | -
r_2456No1 | 5.21159e-05 prot_P06197 [cytoplasm] + CDP-diacylglycerol (1-18:0, 2-16:1) [endoplasmic reticulum membrane] + myo-inositol [endoplasmic reticulum membrane] => H+ [endoplasmic reticulum membrane] + CMP [endoplasmic reticulum membrane] + 1-phosphatidyl-1D-myo-inositol (1-18:0, 2-16:1) [endoplasmic reticulum membrane] | several | - | - | -
1-phosphatidyl-1D-myo-inositol (1-18:0, 2-16:1) transport, ER membrane-Golgi membrane | 1-phosphatidyl-1D-myo-inositol (1-18:0, 2-16:1) [endoplasmic reticulum membrane] => 1-phosphatidyl-1D-myo-inositol (1-18:0, 2-16:1) [golgi membrane] | several | - | - | -
1-phosphatidyl-1D-myo-inositol (1-18:0, 2-16:1) transport, ER membrane-Golgi membrane (reversible) | 1-phosphatidyl-1D-myo-inositol (1-18:0, 2-16:1) [golgi membrane] => 1-phosphatidyl-1D-myo-inositol (1-18:0, 2-16:1) [endoplasmic reticulum membrane] | several | - | - | -
1-phosphatidyl-1D-myo-inositol (1-18:0, 2-16:1) transport, ER membrane-vacuolar membrane | 1-phosphatidyl-1D-myo-inositol (1-18:0, 2-16:1) [endoplasmic reticulum membrane] => 1-phosphatidyl-1D-myo-inositol (1-18:0, 2-16:1) [vacuolar membrane] | several | - | - | -
1-phosphatidyl-1D-myo-inositol (1-18:0, 2-16:1) transport, ER membrane-vacuolar membrane (reversible) | 1-phosphatidyl-1D-myo-inositol (1-18:0, 2-16:1) [vacuolar membrane] => 1-phosphatidyl-1D-myo-inositol (1-18:0, 2-16:1) [endoplasmic reticulum membrane] | several | - | - | -
1-phosphatidyl-1D-myo-inositol (1-18:0, 2-16:1) transport, ER membrane-cell envelope | 1-phosphatidyl-1D-myo-inositol (1-18:0, 2-16:1) [endoplasmic reticulum membrane] => 1-phosphatidyl-1D-myo-inositol (1-18:0, 2-16:1) [cell envelope] | several | - | - | -
1-phosphatidyl-1D-myo-inositol (1-18:0, 2-16:1) transport, ER membrane-cell envelope (reversible) | 1-phosphatidyl-1D-myo-inositol (1-18:0, 2-16:1) [cell envelope] => 1-phosphatidyl-1D-myo-inositol (1-18:0, 2-16:1) [endoplasmic reticulum membrane] | several | - | - | -
1-phosphatidyl-1D-myo-inositol (1-18:0, 2-16:1) transport, ER membrane-nucleus | 1-phosphatidyl-1D-myo-inositol (1-18:0, 2-16:1) [endoplasmic reticulum membrane] => 1-phosphatidyl-1D-myo-inositol (1-18:0, 2-16:1) [nucleus] | several | - | - | -
1-phosphatidyl-1D-myo-inositol (1-18:0, 2-16:1) transport, ER membrane-nucleus (reversible) | 1-phosphatidyl-1D-myo-inositol (1-18:0, 2-16:1) [nucleus] => 1-phosphatidyl-1D-myo-inositol (1-18:0, 2-16:1) [endoplasmic reticulum membrane] | several | - | - | -
1-phosphatidyl-1D-myo-inositol (1-18:0, 2-16:1) transport, cytoplasm-ER membrane (reversible) | 1-phosphatidyl-1D-myo-inositol (1-18:0, 2-16:1) [endoplasmic reticulum membrane] => 1-phosphatidyl-1D-myo-inositol (1-18:0, 2-16:1) [cytoplasm] | several | - | - | -
1-phosphatidyl-1D-myo-inositol (1-18:0, 2-16:1) transport, cytoplasm-ER membrane | 1-phosphatidyl-1D-myo-inositol (1-18:0, 2-16:1) [cytoplasm] => 1-phosphatidyl-1D-myo-inositol (1-18:0, 2-16:1) [endoplasmic reticulum membrane] | several | - | - | -
r_2462_REVNo1 | 5.31124e-05 prot_P38226 [cytoplasm] + CoA [endoplasmic reticulum membrane] + 1-phosphatidyl-1D-myo-inositol (1-18:0, 2-16:1) [endoplasmic reticulum membrane] => stearoyl-CoA [endoplasmic reticulum membrane] + sn-2-acyl-1-lysophosphatidylinositol (16:1) [endoplasmic reticulum membrane] | several | - | - | -
r_2314No1 | 0.00334672 prot_P36148 [cytoplasm] + stearoyl-CoA [endoplasmic reticulum membrane] + dihydroxyacetone phosphate [endoplasmic reticulum membrane] => CoA [endoplasmic reticulum membrane] + acylglycerone phosphate (18:0) [endoplasmic reticulum membrane] | several | - | - | -
r_2326No1 | 2.77778e-06 prot_P40471 [cytoplasm] + H+ [endoplasmic reticulum membrane] + NADPH [endoplasmic reticulum membrane] + acylglycerone phosphate (18:0) [endoplasmic reticulum membrane] => NADP(+) [endoplasmic reticulum membrane] + 1-acyl-sn-glycerol 3-phosphate (18:0) [endoplasmic reticulum membrane] | several | - | - | -
arm_r_2337 | oleoyl-CoA [endoplasmic reticulum membrane] + 1-acyl-sn-glycerol 3-phosphate (18:0) [endoplasmic reticulum membrane] => pmet_r_2337 [cytoplasm] | several | - | - | -
r_2337No1 | pmet_r_2337 [cytoplasm] + 2.01288e-05 prot_P33333 [cytoplasm] => CoA [endoplasmic reticulum membrane] + phosphatidate (1-18:0, 2-18:1) [endoplasmic reticulum membrane] | several | - | - | -
r_2337No2 | pmet_r_2337 [cytoplasm] + 2.01288e-05 prot_Q08548 [cytoplasm] => CoA [endoplasmic reticulum membrane] + phosphatidate (1-18:0, 2-18:1) [endoplasmic reticulum membrane] | several | - | - | -
r_2462No1 | 0.00334672 prot_P38226 [cytoplasm] + stearoyl-CoA [endoplasmic reticulum membrane] + sn-2-acyl-1-lysophosphatidylinositol (16:1) [endoplasmic reticulum membrane] => CoA [endoplasmic reticulum membrane] + 1-phosphatidyl-1D-myo-inositol (1-18:0, 2-16:1) [endoplasmic reticulum membrane] | several | - | - | -
r_2463No1 | 0.00334672 prot_P38226 [cytoplasm] + stearoyl-CoA [endoplasmic reticulum membrane] + sn-2-acyl-1-lysophosphatidylinositol (18:1) [endoplasmic reticulum membrane] => CoA [endoplasmic reticulum membrane] + 1-phosphatidyl-1D-myo-inositol (1-18:0, 2-18:1) [endoplasmic reticulum membrane] | several | - | - | -
arm_r_2198_REV | stearoyl-CoA [endoplasmic reticulum membrane] + AMP [endoplasmic reticulum membrane] + diphosphate [endoplasmic reticulum membrane] => pmet_r_2198_REV [cytoplasm] | several | - | - | -
r_2198_REVNo1 | pmet_r_2198_REV [cytoplasm] + 0.000231481 prot_P47912 [cytoplasm] => CoA [endoplasmic reticulum membrane] + ATP [endoplasmic reticulum membrane] + stearate [endoplasmic reticulum membrane] | several | - | - | -
r_2198_REVNo2 | pmet_r_2198_REV [cytoplasm] + 0.000231481 prot_P30624 [cytoplasm] => CoA [endoplasmic reticulum membrane] + ATP [endoplasmic reticulum membrane] + stearate [endoplasmic reticulum membrane] | several | - | - | -
r_2846No1 | 0.000100281 prot_P39104 [cytoplasm] + ATP [nucleus] + 1-phosphatidyl-1D-myo-inositol (1-18:0, 2-16:1) [nucleus] => ADP [nucleus] + H+ [nucleus] + 1-phosphatidyl-1D-myo-inositol 4-phosphate (1-18:0, 2-16:1) [nucleus] | several | - | - | -
r_2862No1 | 4.9781e-06 prot_P38994 [cytoplasm] + ATP [nucleus] + 1-phosphatidyl-1D-myo-inositol 4-phosphate (1-18:0, 2-16:1) [nucleus] => ADP [nucleus] + H+ [nucleus] + 1-phosphatidyl-1D-myo-inositol 4,5-bisphosphate (1-18:0, 2-16:1) [nucleus] | several | - | - | -
1-phosphatidyl-1D-myo-inositol 4,5-bisphosphate (1-18:0, 2-16:1) transport, nucleus-cytoplasm | 1-phosphatidyl-1D-myo-inositol 4,5-bisphosphate (1-18:0, 2-16:1) [nucleus] => 1-phosphatidyl-1D-myo-inositol 4,5-bisphosphate (1-18:0, 2-16:1) [cytoplasm] | several | - | - | -
1-phosphatidyl-1D-myo-inositol 4,5-bisphosphate (1-18:0, 2-16:1) transport, cell envelope-cytoplasm (reversible) | 1-phosphatidyl-1D-myo-inositol 4,5-bisphosphate (1-18:0, 2-16:1) [cytoplasm] => 1-phosphatidyl-1D-myo-inositol 4,5-bisphosphate (1-18:0, 2-16:1) [cell envelope] | several | - | - | -
1-phosphatidyl-1D-myo-inositol 4,5-bisphosphate (1-18:0, 2-16:1) transport, cell envelope-cytoplasm | 1-phosphatidyl-1D-myo-inositol 4,5-bisphosphate (1-18:0, 2-16:1) [cell envelope] => 1-phosphatidyl-1D-myo-inositol 4,5-bisphosphate (1-18:0, 2-16:1) [cytoplasm] | several | - | - | -
1-phosphatidyl-1D-myo-inositol 4,5-bisphosphate (1-18:0, 2-16:1) transport, nucleus-cytoplasm (reversible) | 1-phosphatidyl-1D-myo-inositol 4,5-bisphosphate (1-18:0, 2-16:1) [cytoplasm] => 1-phosphatidyl-1D-myo-inositol 4,5-bisphosphate (1-18:0, 2-16:1) [nucleus] | several | - | - | -
r_3092No1 | 6.31313e-08 prot_P32383 [cytoplasm] + H2O [nucleus] + 1-phosphatidyl-1D-myo-inositol 4,5-bisphosphate (1-18:0, 2-16:1) [nucleus] => 1D-myo-inositol 1,4,5-trisphosphate [nucleus] + H+ [nucleus] + diglyceride (1-18:0, 2-16:1) [nucleus] | several | - | - | -
diglyceride (1-18:0, 2-16:1) transport, nucleus-cytoplasm | diglyceride (1-18:0, 2-16:1) [nucleus] => diglyceride (1-18:0, 2-16:1) [cytoplasm] | several | - | - | -
diglyceride (1-18:0, 2-16:1) transport, nucleus-cytoplasm (reversible) | diglyceride (1-18:0, 2-16:1) [cytoplasm] => diglyceride (1-18:0, 2-16:1) [nucleus] | several | - | - | -
diglyceride (1-18:0, 2-16:1) transport, mitochondrial membrane-cytoplasm (reversible) | diglyceride (1-18:0, 2-16:1) [cytoplasm] => diglyceride (1-18:0, 2-16:1) [mitochondrial membrane] | several | - | - | -
diglyceride (1-18:0, 2-16:1) transport, mitochondrial membrane-cytoplasm | diglyceride (1-18:0, 2-16:1) [mitochondrial membrane] => diglyceride (1-18:0, 2-16:1) [cytoplasm] | several | - | - | -
1-phosphatidyl-1D-myo-inositol 4,5-bisphosphate (1-18:0, 2-16:1) transport, cell envelope-ER membrane | 1-phosphatidyl-1D-myo-inositol 4,5-bisphosphate (1-18:0, 2-16:1) [cell envelope] => 1-phosphatidyl-1D-myo-inositol 4,5-bisphosphate (1-18:0, 2-16:1) [endoplasmic reticulum membrane] | several | - | - | -
1-phosphatidyl-1D-myo-inositol 4,5-bisphosphate (1-18:0, 2-16:1) transport, cell envelope-ER membrane (reversible) | 1-phosphatidyl-1D-myo-inositol 4,5-bisphosphate (1-18:0, 2-16:1) [endoplasmic reticulum membrane] => 1-phosphatidyl-1D-myo-inositol 4,5-bisphosphate (1-18:0, 2-16:1) [cell envelope] | several | - | - | -
arm_r_3194 | 1-phosphatidyl-1D-myo-inositol 4,5-bisphosphate (1-18:0, 2-16:1) [cell envelope] + H2O [cell envelope] => pmet_r_3194 [cytoplasm] | several | - | - | -
r_3194No1 | pmet_r_3194 [cytoplasm] + 2.52525e-05 prot_P40559 [cytoplasm] => 1-phosphatidyl-1D-myo-inositol 4-phosphate (1-18:0, 2-16:1) [cell envelope] + phosphate [cell envelope] | several | - | - | -
1-phosphatidyl-1D-myo-inositol 4-phosphate (1-18:0, 2-16:1) transport, cell envelope-cytoplasm | 1-phosphatidyl-1D-myo-inositol 4-phosphate (1-18:0, 2-16:1) [cell envelope] => 1-phosphatidyl-1D-myo-inositol 4-phosphate (1-18:0, 2-16:1) [cytoplasm] | several | - | - | -
1-phosphatidyl-1D-myo-inositol 4-phosphate (1-18:0, 2-16:1) transport, cell envelope-cytoplasm (reversible) | 1-phosphatidyl-1D-myo-inositol 4-phosphate (1-18:0, 2-16:1) [cytoplasm] => 1-phosphatidyl-1D-myo-inositol 4-phosphate (1-18:0, 2-16:1) [cell envelope] | several | - | - | -
1-phosphatidyl-1D-myo-inositol 4-phosphate (1-18:0, 2-16:1) transport, cell envelope-ER membrane | 1-phosphatidyl-1D-myo-inositol 4-phosphate (1-18:0, 2-16:1) [cell envelope] => 1-phosphatidyl-1D-myo-inositol 4-phosphate (1-18:0, 2-16:1) [endoplasmic reticulum membrane] | several | - | - | -
1-phosphatidyl-1D-myo-inositol 4-phosphate (1-18:0, 2-16:1) transport, cell envelope-ER membrane (reversible) | 1-phosphatidyl-1D-myo-inositol 4-phosphate (1-18:0, 2-16:1) [endoplasmic reticulum membrane] => 1-phosphatidyl-1D-myo-inositol 4-phosphate (1-18:0, 2-16:1) [cell envelope] | several | - | - | -
r_2870No1 | 4.9781e-06 prot_P38994 [cytoplasm] + ATP [cell envelope] + 1-phosphatidyl-1D-myo-inositol 4-phosphate (1-18:0, 2-16:1) [cell envelope] => H+ [cell envelope] + ADP [cell envelope] + 1-phosphatidyl-1D-myo-inositol 4,5-bisphosphate (1-18:0, 2-16:1) [cell envelope] | several | - | - | -
arm_r_3146 | 1-phosphatidyl-1D-myo-inositol 4-phosphate (1-18:0, 2-16:1) [cell envelope] + H2O [cell envelope] => pmet_r_3146 [cytoplasm] | several | - | - | -
r_3146No1 | pmet_r_3146 [cytoplasm] + 2.52525e-05 prot_P50942 [cytoplasm] => 1-phosphatidyl-1D-myo-inositol (1-18:0, 2-16:1) [cell envelope] + phosphate [cell envelope] | several | - | - | -
arm_r_2822 | ATP [cell envelope] + 1-phosphatidyl-1D-myo-inositol (1-18:0, 2-16:1) [cell envelope] => pmet_r_2822 [cytoplasm] | several | - | - | -